One subsystem of Recon3D_Harvey_Used_in_Script_120502 (opencobra/COBRA.papers), a genome-scale metabolic model of Homo sapiens: 10 reactions and 15 genes.

reaction | equation | compartment | EC | gene rule | PMID
3-Aminopropanoate:2-Oxoglutarate Aminotransferase, Mitochondrial | 2-Oxoglutarate + Beta-Alanine <=> L-Glutamate + Malonate semialdehyde | mitochondrion | 2.6.1.19, 2.6.1.55 | ABAT or ABAT | -
Aspartate 1-Decarboxylase | H+ + L-Aspartate => CO2 + Beta-Alanine | cytosol | 4.1.1.11, 4.1.1.15 | GAD1 or GAD1 | -
L-Histidine:Beta-Alanine Ligase (AMP-Forming) | ATP C10H12N5O13P3 + Beta-Alanine + L-Histidine => H+ + AMP C10H12N5O7P + Diphosphate + L-Carnosine | cytosol | - | CARNS1 | -
Nalpha- (Beta-Alanyl)-L-Histidine Hydrolase Ir | H2O + L-Carnosine => Beta-Alanine + L-Histidine | cytosol | - | CNDP1 or CNDP2 | -
Non-Specific Polyamine Oxidase | H2O + O2 + Spermine C10H30N4 => Beta-Aminopropion aldehyde + Hydrogen peroxide + Spermidine | cytosol | - | - | -
Beta-Aminopropion Aldehyde:NAD+ Oxidoreductase | H2O + Beta-Aminopropion aldehyde + NAD+ => 2 H+ + NADH + Beta-Alanine | cytosol | - | ALDH1A2 or ALDH7A1 or ALDH1A1 or ALDH3A2 or ALDH1A2 or ALDH9A1 or ALDH1A2 | -
Aldehyde Dehydrogenase (NAD+) | H2O + Beta-Aminopropion aldehyde + NADP+ => 2 H+ + NADPH + Beta-Alanine | cytosol | - | ALDH3A2 or ALDH2 or ALDH1B1 or ALDH9A1 or ALDH7A1 | -
Spermidine: (Acceptor) Oxidoreductase | H2O + O2 + Spermidine => 1 3 Diaminopropane C3H12N2 + Hydrogen peroxide + 4-Aminobutanal | cytosol | - | - | -
1, 3-Diaminopropane:Oxygen Oxidoreductase (Deaminating) | 1 3 Diaminopropane C3H12N2 + H2O + O2 => Beta-Aminopropion aldehyde + Hydrogen peroxide + Ammonium | cytosol | - | AOC3 or AOC1 or AOC2 or AOC2 | -
Aminobutyraldehyde Dehydrogenase | H2O + NAD+ + 4-Aminobutanal => 2 H+ + NADH + 4-Aminobutanoate | cytosol | 1.2.1.-, 1.2.1.19, 1.2.1.3 | ALDH9A1 | -

Genes: AOC3, AOC1, AOC2, ABAT, ALDH1A2, ALDH7A1, ALDH1A1, ALDH3A2, ALDH9A1, CNDP1, CNDP2, CARNS1, GAD1, ALDH2, ALDH1B1

Subsystem: Beta-Alanine metabolism